iJN746 (SBRG/bigg_models): Glutamate Metabolism
Organism: Pseudomonas putida KT2440
18 reactions and 22 genes.

1. Carbamate kinase, EC 2.7.2.2
   Ammonium + ATP + CO2 ⇌ ADP + 2 H+ + Carbamoyl phosphate  (cytosol)
   Genes: PP_0999

2. Glutamate racemase, EC 5.1.1.3
   D-Glutamate ⇌ L-Glutamate  (cytosol)
   Genes: PP_0736

3. ABTAr
   4-Aminobutanoate + 2-Oxoglutarate ⇌ L-Glutamate + Succinic semialdehyde  (cytosol)
   Genes: (PP_4108) or (PP_0214)

4. Aspartate transaminase, EC 2.6.1.1
   L-Aspartate + 2-Oxoglutarate ⇌ L-Glutamate + Oxaloacetate  (cytosol)
   Genes: PP_3721

5. Glutamine synthetase, EC 6.3.1.2
   L-Glutamate + Ammonium + ATP → ADP + Phosphate + H+ + L-Glutamine  (cytosol)
   Genes: PP_5046

6. Glutamine-fructose-6-phosphate transaminase, EC 2.6.1.16
   D-Fructose 6-phosphate + L-Glutamine → D-Glucosamine 6-phosphate + L-Glutamate  (cytosol)
   Genes: PP_5409

7. Gamma-glutamylcysteine synthetase, EC 6.3.2.2
   L-Glutamate + L-Cysteine + ATP → gamma-L-Glutamyl-L-cysteine + Phosphate + ADP + H+  (cytosol)
   Genes: PP_0243

8. Glutathione synthetase, EC 6.3.2.3
   gamma-L-Glutamyl-L-cysteine + ATP + Glycine → Phosphate + H+ + Reduced glutathione + ADP  (cytosol)
   Genes: PP_4993

9. Glutamate Decarboxylase, EC 4.1.1.15
   H+ + L-Glutamate → 4-Aminobutanoate + CO2  (cytosol)
   Genes: PP_0567

10. Glutamate dehydrogenase (NADP), EC 1.4.1.13, 1.4.1.3, 1.4.1.4
   L-Glutamate + NADP+ + H2O ⇌ NADPH + 2-Oxoglutarate + Ammonium + H+  (cytosol)
   Genes: PP_0675

11. Glutamate synthase (NADPH), EC 1.4.1.13
   NADPH + H+ + L-Glutamine + 2-Oxoglutarate → 2 L-Glutamate + NADP+  (cytosol)
   Genes: PP_5075 and PP_5076

12. Glutamyl-tRNA synthetase, EC 6.1.1, 6.1.1.17, 6.1.1.24
   L-Glutamate + tRNA (Glu) + ATP → L-Glutamyl-tRNA(Glu) + AMP + Diphosphate  (cytosol)
   Genes: PP_1977

13. Glutamyl-tRNA(Gln) amidotransferase, EC 6.3.5.7
   L-Glutamyl-tRNA(Gln) + H2O + L-Glutamine + ATP → L-Glutamate + Phosphate + H+ + L-Glutaminyl-tRNA(Gln) + ADP  (cytosol)
   Genes: PP_0932 and PP_0930 and PP_0931

14. Glutaminyl-tRNA synthetase, EC 6.1.1.18
   tRNA(Gln) + L-Glutamine + ATP → AMP + Diphosphate + L-Glutaminyl-tRNA(Gln)  (cytosol)
   Genes: PP_2904

15. Glutaminase, EC 1.4.1.13, 1.4.7.1, 3.5.1.2
   L-Glutamine + H2O → Ammonium + L-Glutamate  (cytosol)
   Genes: PP_2453

16. SSALyr
   H2O + Succinic semialdehyde + NADP+ ⇌ NADPH + Succinate + 2 H+  (cytosol)
   Genes: PP_0213

17. GTHO
   NADPH + Oxidized glutathione + H+ → NADP+ + 2 Reduced glutathione  (cytosol)
   Genes: PP_3819

18. UDP-N-acetylmuramoyl-L-alanyl-D-glutamate synthetase, EC 6.3.2.9
   D-Glutamate + UDP-N-acetylmuramoyl-L-alanine + ATP → ADP + H+ + Phosphate + UDP-N-acetylmuramoyl-L-alanyl-D-glutamate  (cytosol)
   Genes: PP_1335

Genes: PP_4108, PP_0214, PP_3721, PP_0999, PP_5409, PP_5046, PP_0932, PP_0930, PP_0931, PP_2904, PP_0243, PP_0567, PP_0675, PP_2453, PP_0736, PP_5075, PP_5076, PP_1977, PP_3819, PP_4993, PP_0213, PP_1335